One subsystem of blankName (saracardoso/Metabolic_Models), a genome-scale metabolic model of Homo sapiens: 13 reactions and 19 genes.

1. MAR04078, EC 1.5.3.17
   H2O + O2 + spermine → 3-amino-propanal + H2O2 + spermidine  (cytosol)
   Genes: SMOX

2. MAR04079, EC 1.2.1.3
   3-amino-propanal + H2O + NADP+ → beta-alanine + 2 H+ + NADPH  (cytosol)
   Genes: ALDH3A2 or ALDH2 or ALDH1B1 or ALDH9A1 or ALDH7A1

3. MAR04425, EC 6.3.2.11
   ATP + beta-alanine + histidine → AMP + carnosine + H+ + PPi  (cytosol)
   Genes: CARNS1
   Evidence: PMID 448355, 487087

4. MAR04427, EC 3.4.13.3, 3.4.13.20
   carnosine + H2O → beta-alanine + histidine  (cytosol)
   Genes: CNDP2 or CNDP1
   Evidence: PMID 2334521, 4026801 Closed in the default model.

5. MAR07993, EC 1.2.1.3
   3-amino-propanal + H2O + NAD+ → beta-alanine + 2 H+ + NADH  (cytosol)
   Genes: ALDH3A2 or ALDH2 or ALDH1B1 or ALDH9A1 or ALDH7A1 Closed in the default model.

6. MAR07991
   H2O + O2 + spermidine → 1,3-diaminopropane + 4-aminobutanal + H2O2  (cytosol)

7. MAR07992, EC 1.4.3.6, 1.4.3.21, 1.4.3.22
   1,3-diaminopropane + H2O + O2 → 3-amino-propanal + H+ + H2O2 + NH3  (cytosol)
   Genes: AOC1 or AOC3 or AOC2 Closed in the default model.

8. 1, 3-Diaminopropane:Oxygen Oxidoreductase (Deaminating), EC 1.4.3.6
   1,3-diaminopropane + H2O + O2 → 3-amino-propanal + H2O2 + NH4+  (cytosol)
   Genes: AOC1 or AOC3 or AOC2
   Evidence: PMID 15035803, 8920635, 9653080 Closed in the default model.

9. MAR04689
   4-aminobutanal + H2O + NAD+ → 4-aminobutyrate + 2 H+ + NADH  (cytosol)
   Genes: ALDH9A1

10. MAR04174, EC 4.1.1.11, 4.1.1.15
   aspartate + H+ → beta-alanine + CO2  (cytosol)
   Genes: GAD1 or GAD2
   Evidence: PMID 10411630, 12887686, 1516767, 2878977, 6387051, 6707648 Closed in the default model.

11. MAR04330, EC 2.6.1.55, 2.6.1.19
   3-oxopropanoate + glutamate → AKG + beta-alanine  (mitochondria)
   Genes: ABAT
   Evidence: PMID 10447691, 23842, 3113494, 3132542, 4154214, 4719123, 7851425 Closed in the default model.

12. MAR04347, EC 3.5.1.6
   3-ureidopropionate + H+ + H2O → beta-alanine + CO2 + NH3  (cytosol)
   Genes: UPB1
   Evidence: PMID 10542323, 15638804, 3678231 Closed in the default model.

13. MAR04735, EC 4.2.1.17
   acrylyl-CoA + H2O ⇌ 3-hydroxypropionyl-CoA  (mitochondria)
   Genes: HADHA and EHHADH and ECHS1
   Evidence: PMID 10671535

Subsystem: Beta-alanine metabolism